One subsystem of Methylococcus capsulatus str. Bath SEED model (ModelSEED/ProjectNotebooks), a genome-scale metabolic model of Methylococcus capsulatus str. Bath: 7 reactions and 8 genes.

reaction | equation | compartment | EC | gene rule | PMID
Shikimate:NADP+ 5-oxidoreductase | NADP + Shikimate ⇌ NADPH + H+ + 3-Dehydroshikimate | cytosol | 1.1.1.25 | peg.2714 | -
Phosphoenolpyruvate:D-erythrose-4-phosphate | H2O + Phosphoenolpyruvate + D-Erythrose4-phosphate → Phosphate + H+ + DAHP | cytosol | 2.5.1.54 | (peg.120) or (peg.784) | -
2-Dehydro-3-deoxy-D-arabino-heptonate 7-phosphate phosphate-lyase | DAHP → Phosphate + H+ + 5-Dehydroquinate | cytosol | 4.2.3.4 | peg.701 | -
3-Dehydroquinate hydro-lyase | 5-Dehydroquinate → H2O + 3-Dehydroshikimate | cytosol | 4.2.1.10 | peg.88 | -
ATP:shikimate 3-phosphotransferase | ATP + Shikimate ⇌ ADP + 3-phosphoshikimate | cytosol | 2.7.1.71 | peg.700 | -
Phosphoenolpyruvate:3-phosphoshikimate | Phosphoenolpyruvate + 3-phosphoshikimate ⇌ Phosphate + H+ + 5-O--1-Carboxyvinyl-3-phosphoshikimate | cytosol | 2.5.1.19 | peg.781 | -
5-O-(1-Carboxyvinyl)-3-phosphoshikimate phosphate-lyase | 5-O--1-Carboxyvinyl-3-phosphoshikimate → Phosphate + H+ + Chorismate | cytosol | 4.2.3.5 | peg.1371 | -

Genes: peg.2714, peg.781, peg.701, peg.88, peg.120, peg.784, peg.1371, peg.700

Subsystem: Common Pathway For Synthesis of Aromatic Compounds (DAHP synthase to chorismate)